GCA_001729785.1 (dienerlab/2026_strain_course): arsenate detoxification I
Organism: an organism or community that the file does not name
3 reactions and 20 genes.

1. ATP phosphohydrolase (protein-secreting) (rxn00062_c0), EC 7.6.2.2
   H2O + ATP -> Phosphate + H+ + ADP  (cytosol)
   Genes: CP017183_1_4300 or CP017183_1_1271 or CP017183_1_1374 or CP017183_1_1617 or CP017183_1_2347 or CP017183_1_282 or CP017183_1_3054 or CP017183_1_3490 or CP017183_1_4026
   KEGG R00086; MetaNetX MNXR96131

2. phosphate-transporting ATPase (rxn05145_c0), EC 3.6.3.27, 3.A.1.7.-, 7.3.2.1
   H2O [cytosol] + ATP [cytosol] + Phosphate [extracellular space] -> 2 Phosphate [cytosol] + H+ [cytosol] + ADP [cytosol]
   Genes: CP017183_1_1731 or CP017183_1_2523 or CP017183_1_3563 or CP017183_1_4027 or CP017183_1_4028 or CP017183_1_4029 or CP017183_1_4310 or CP017183_1_4311 or CP017183_1_4312 or CP017183_1_4313
   MetaNetX MNXR102870

3. Arsenite transporter (rxn13759_c0)
   H+ [extracellular space] + Arsenate [extracellular space] <-> H+ [cytosol] + Arsenate [cytosol]
   Genes: CP017183_1_1364
   MetaNetX MNXR96074

Genes: CP017183_1_4300, CP017183_1_1271, CP017183_1_1374, CP017183_1_1617, CP017183_1_2347, CP017183_1_282, CP017183_1_3054, CP017183_1_3490, CP017183_1_4026, CP017183_1_1731, CP017183_1_2523, CP017183_1_3563, CP017183_1_4027, CP017183_1_4028, CP017183_1_4029, CP017183_1_4310, CP017183_1_4311, CP017183_1_4312, CP017183_1_4313, CP017183_1_1364